Path2Models BMID000000142012: Lysine degradation
Organism: Paenibacillus sp. (strain JDR-2)
6 reactions and 8 genes.
The model assigns no subsystems; reactions are grouped by the KEGG pathway of their KEGG reaction, so a group may be only a fragment of its pathway. Arrows are two-way because the pipeline did not curate directions.

1. Acetyl-CoA:acetyl-CoA C-acetyltransferase, EC 2.3.1.16, 2.3.1.9
   CoA + acetoacetyl-CoA(4-) ⇌ 2 acetyl-CoA(4-)  (intracellular)
   Genes: Pjdr2_2766

2. 2-Oxoadipate:lipoamde 2-oxidoreductase(decarboxylating and acceptor-succinylating), EC 1.2.4.2
   2 H(+) + 2-oxoadipate(2-) + Enzyme N6-(lipoyl)lysine ⇌ CO(2) + [Dihydrolipoyllysine-residue succinyltransferase] S-glutaryldihydrolipoyllysine  (intracellular)
   Genes: Pjdr2_4724

3. Glutaryl-CoA:dihydrolipoamide S-succinyltransferase, EC 2.3.1.61
   dihydrolipoylprotein + glutaryl-CoA(5-) ⇌ CoA + [Dihydrolipoyllysine-residue succinyltransferase] S-glutaryldihydrolipoyllysine  (intracellular)
   Genes: Pjdr2_4725

4. (S)-3-Hydroxybutanoyl-CoA:NAD+ oxidoreductase, EC 1.1.1.157, 1.1.1.211, 1.1.1.35
   H(+) + NADH(2-) + acetoacetyl-CoA(4-) ⇌ (S)-3-hydroxybutanoyl-CoA(4-) + NAD(+)  (intracellular)
   Genes: Pjdr2_0489 or Pjdr2_2455 or Pjdr2_2767

5. 4-Trimethylammoniobutanal:NAD+ 1-oxidoreductase, EC 1.2.1.3, 1.2.1.47
   H2O + NAD(+) + 4-trimethylammoniobutanal ⇌ 2 H(+) + NADH(2-) + 4-(trimethylammonio)butanoate  (intracellular)
   Genes: Pjdr2_5424 or Pjdr2_5985

6. Butanoyl-CoA:(acceptor) 2,3-oxidoreductase, EC 1.3.1.44, 1.3.8.1, 1.3.99.2
   H(+) + NADH(2-) + crotonoyl-CoA(4-) ⇌ butanoyl-CoA + NAD(+)  (intracellular)

Genes: Pjdr2_0489, Pjdr2_2455, Pjdr2_2767, Pjdr2_2766, Pjdr2_4724, Pjdr2_5424, Pjdr2_5985, Pjdr2_4725